One subsystem of metacyc_16_0_correct_with_REVERSE (sthiele/pyasp), a genome-scale metabolic model of an organism or community that the file does not name: 11 reactions.
The model file names no subsystems; reactions are grouped by the subsystem or pathway that their identifiers have in BiGG, VMH, KEGG or MetaCyc, so a group may be only a fragment of its pathway.

- 2-oxobutanoate: C4H5O3 => 5-hydroxy-2-oxopentanoate: C5H7O4 in the CCO-CYTOSOL. RXN-9167, no gene assigned.
- 5-hydroxy-2-oxopentanoate: C5H7O4 => 2-oxopent-4-enoate: C5H5O3 + H2O: H2O in the CCO-CYTOSOL. RXN-9168, no gene assigned.
- 2-oxopent-4-enoate: C5H5O3 => 2 H+: H + 2-oxopenta-3,4-dienoate: C5H3O3 in the CCO-CYTOSOL. RXN-9169, no gene assigned.
- 2-oxopenta-3,4-dienoate: C5H3O3 => 2-oxohexa-4,5-cyclopropyl-5-enoate: C6H5O3 in the CCO-CYTOSOL. RXN-9170, no gene assigned.
- 2-oxohexa-4,5-cyclopropyl-5-enoate: C6H5O3 + acetyl-CoA: C23H34N7O17P3S + H2O: H2O => H+: H + 3-hydroxy-3-carboxy-4,5-cyclopropylhex-5-enoate: C8H8O5 + coenzyme A: C21H32N7O16P3S in the CCO-CYTOSOL. RXN-9171, no gene assigned.
- 3-hydroxy-3-carboxy-4,5-cyclopropylhex-5-enoate: C8H8O5 => 2-hydroxy-3-carboxy-4,5-cyclopropylhex-5-enoate: C8H8O5 in the CCO-CYTOSOL. RXN-9172, no gene assigned.
- 2-hydroxy-3-carboxy-4,5-cyclopropylhex-5-enoate: C8H8O5 => 2 H+: H + 2-oxo-3-carboxy-4,5-cyclopropylhex-5-enoate: C8H6O5 in the CCO-CYTOSOL. RXN-9173, no gene assigned.
- H+: H + 2-oxo-3-carboxy-4,5-cyclopropylhex-5-enoate: C8H6O5 => beta-methylenecyclopropyl pyruvate: C7H7O3 + CO2: CO2 in the CCO-CYTOSOL. RXN-9174, no gene assigned.
- beta-methylenecyclopropyl pyruvate: C7H7O3 + L-alanine: C3H7NO2 => hypoglycin A: C7H11NO2 + pyruvate: C3H3O3 in the CCO-CYTOSOL. RXN-9175, no gene assigned.
- hypoglycin A: C7H11NO2 + glutathione: C10H16N3O6S => hypoglycin B: C12H17N2O5 + cysteinylglycine: C5H10N2O3S in the CCO-CYTOSOL. RXN-9157, no gene assigned.
- 2-oxohexa-4,5-cyclopropyl-5-enoate: C6H5O3 => L-alpha-(methylenecyclopropyl)-glycine: C6H9NO2 in the CCO-CYTOSOL. RXN-9189, no gene assigned.

Subsystem: hypoglycin biosynthesis